blankName (saracardoso/Metabolic_Models): Transport reactions (part 7 of 21)
Organism: Homo sapiens
4034 reactions and 586 genes.

1021. MAR05538
   phenylalanine [cytosol] + valine [extracellular] <=> phenylalanine [extracellular] + valine [cytosol]
   Genes: SLC7A5 or ABCA1
   Evidence: PMID 14770309, 14770310

1022. MAR05539
   phenylalanine [cytosol] + threonine [extracellular] <=> phenylalanine [extracellular] + threonine [cytosol]
   Genes: SLC7A5 or ABCA1
   Evidence: PMID 14770309, 14770310

1023. MAR05680
   Na+ [extracellular] + phenylalanine [extracellular] + serine [cytosol] => Na+ [cytosol] + phenylalanine [cytosol] + serine [extracellular]
   Genes: SLC7A6
   Evidence: PMID 14770309, 14770310

1024. MAR05637
   Na+ [extracellular] + phenylalanine [cytosol] + serine [extracellular] => Na+ [cytosol] + phenylalanine [extracellular] + serine [cytosol]
   Genes: SLC7A6 or SLC7A5
   Evidence: PMID 14770309, 14770310

1025. MAR05682
   Na+ [extracellular] + phenylalanine [extracellular] + tryptophan [cytosol] => Na+ [cytosol] + phenylalanine [cytosol] + tryptophan [extracellular]
   Genes: SLC7A6
   Evidence: PMID 14770309, 14770310

1026. MAR05667
   Na+ [extracellular] + phenylalanine [cytosol] + tryptophan [extracellular] => Na+ [cytosol] + phenylalanine [extracellular] + tryptophan [cytosol]
   Genes: SLC7A6 or SLC7A5
   Evidence: PMID 14770309, 14770310

1027. MAR05683
   Na+ [extracellular] + phenylalanine [extracellular] + tyrosine [cytosol] => Na+ [cytosol] + phenylalanine [cytosol] + tyrosine [extracellular]
   Genes: SLC7A6
   Evidence: PMID 14770309, 14770310

1028. MAR05698
   Na+ [extracellular] + phenylalanine [cytosol] + tyrosine [extracellular] => Na+ [cytosol] + phenylalanine [extracellular] + tyrosine [cytosol]
   Genes: SLC7A6
   Evidence: PMID 14770309, 14770310

1029. MAR05686
   Na+ [extracellular] + phenylalanine [extracellular] + proline [cytosol] => Na+ [cytosol] + phenylalanine [cytosol] + proline [extracellular]
   Genes: SLC7A6
   Evidence: PMID 14770309, 14770310

1030. MAR05743
   Na+ [extracellular] + phenylalanine [cytosol] + proline [extracellular] => Na+ [cytosol] + phenylalanine [extracellular] + proline [cytosol]
   Genes: SLC7A6
   Evidence: PMID 14770309, 14770310

1031. MAR05688
   Na+ [extracellular] + phenylalanine [extracellular] + valine [cytosol] => Na+ [cytosol] + phenylalanine [cytosol] + valine [extracellular]
   Genes: SLC7A6
   Evidence: PMID 14770309, 14770310

1032. MAR05773
   Na+ [extracellular] + phenylalanine [cytosol] + valine [extracellular] => Na+ [cytosol] + phenylalanine [extracellular] + valine [cytosol]
   Genes: SLC7A6
   Evidence: PMID 14770309, 14770310

1033. MAR05689
   Na+ [extracellular] + phenylalanine [extracellular] + threonine [cytosol] => Na+ [cytosol] + phenylalanine [cytosol] + threonine [extracellular]
   Genes: SLC7A6
   Evidence: PMID 14770309, 14770310

1034. MAR05788
   Na+ [extracellular] + phenylalanine [cytosol] + threonine [extracellular] => Na+ [cytosol] + phenylalanine [extracellular] + threonine [cytosol]
   Genes: SLC7A6
   Evidence: PMID 14770309, 14770310

1035. MAR05859
   Na+ [extracellular] + ornithine [cytosol] + phenylalanine [extracellular] => Na+ [cytosol] + ornithine [extracellular] + phenylalanine [cytosol]
   Genes: SLC7A6
   Evidence: PMID 14770309, 14770310

1036. MAR05942
   ornithine [extracellular] + serine [cytosol] => ornithine [cytosol] + serine [extracellular]
   Genes: SLC7A9 and SLC7A6 and SLC3A1
   Evidence: PMID 14770309, 14770310 Closed in the default model.

1037. MAR05854
   Na+ [extracellular] + ornithine [cytosol] + tryptophan [extracellular] => Na+ [cytosol] + ornithine [extracellular] + tryptophan [cytosol]
   Genes: SLC7A6
   Evidence: PMID 14770309, 14770310

1038. MAR05943
   methionine [cytosol] + ornithine [extracellular] => methionine [extracellular] + ornithine [cytosol]
   Genes: SLC7A9 and SLC7A6 and SLC3A1
   Evidence: PMID 14770309, 14770310 Closed in the default model.

1039. MAR05656
   methionine [extracellular] + Na+ [extracellular] + proline [cytosol] => methionine [cytosol] + Na+ [cytosol] + proline [extracellular]
   Genes: SLC7A6 or SLC7A5
   Evidence: PMID 14770309, 14770310

1040. MAR05741
   methionine [cytosol] + Na+ [extracellular] + proline [extracellular] => methionine [extracellular] + Na+ [cytosol] + proline [cytosol]
   Genes: SLC7A6
   Evidence: PMID 14770309, 14770310

1041. MAR05658
   methionine [extracellular] + Na+ [extracellular] + valine [cytosol] => methionine [cytosol] + Na+ [cytosol] + valine [extracellular]
   Genes: SLC7A6 or SLC7A5
   Evidence: PMID 14770309, 14770310

1042. MAR05771
   methionine [cytosol] + Na+ [extracellular] + valine [extracellular] => methionine [extracellular] + Na+ [cytosol] + valine [cytosol]
   Genes: SLC7A6
   Evidence: PMID 14770309, 14770310

1043. MAR05659
   methionine [extracellular] + Na+ [extracellular] + threonine [cytosol] => methionine [cytosol] + Na+ [cytosol] + threonine [extracellular]
   Genes: SLC7A6 or SLC7A5
   Evidence: PMID 14770309, 14770310

1044. MAR05786
   methionine [cytosol] + Na+ [extracellular] + threonine [extracellular] => methionine [extracellular] + Na+ [cytosol] + threonine [cytosol]
   Genes: SLC7A6
   Evidence: PMID 14770309, 14770310

1045. MAR09597
   chloride [extracellular] + methionine [extracellular] + 2 Na+ [extracellular] => chloride [cytosol] + methionine [cytosol] + 2 Na+ [cytosol]
   Genes: SLC6A9 or SLC6A14 Closed in the default model.

1046. MAR05112
   methionine [cytosol] => methionine [mitochondria]
   Evidence: PMID 911815, 12930836, 16288981

1047. Methionine Transport by B0At3
   chloride [extracellular] + methionine [extracellular] + Na+ [extracellular] => chloride [cytosol] + methionine [cytosol] + Na+ [cytosol]
   Genes: CLTRN and SLC6A18 Closed in the default model.

1048. MAR05509
   serine [cytosol] + threonine [extracellular] <=> serine [extracellular] + threonine [cytosol]
   Genes: SLC7A5
   Evidence: PMID 14770309, 14770310

1049. MAR05079
   serine [extracellular] => serine [cytosol]
   Genes: (SLC7A8 and SLC3A2) or SLC7A2 or SLC7A5 or SLC36A1 or SLC7A10 or SLC7A1 or SLC43A1 or SLC7A7 or SLC7A3 or SLC43A2
   Evidence: PMID 12930836, 16288981, 911815, 10049700, 10574970, 11389679, 11557028, 11564694, 12824232, 14574404 Closed in the default model.

1050. MAR05501
   serine [cytosol] + tryptophan [extracellular] <=> serine [extracellular] + tryptophan [cytosol]
   Genes: SLC7A5
   Evidence: PMID 14770309, 14770310

1051. MAR05503
   serine [cytosol] + tyrosine [extracellular] <=> serine [extracellular] + tyrosine [cytosol]
   Genes: SLC7A5
   Evidence: PMID 14770309, 14770310

1052. MAR05508
   serine [cytosol] + valine [extracellular] <=> serine [extracellular] + valine [cytosol]
   Genes: SLC7A5
   Evidence: PMID 14770309, 14770310

1053. MAR05636
   Na+ [extracellular] + serine [extracellular] + tryptophan [cytosol] => Na+ [cytosol] + serine [cytosol] + tryptophan [extracellular]
   Genes: SLC7A6 or SLC7A5
   Evidence: PMID 14770309, 14770310

1054. MAR05665
   Na+ [extracellular] + serine [cytosol] + tryptophan [extracellular] => Na+ [cytosol] + serine [extracellular] + tryptophan [cytosol]
   Genes: SLC7A6 or SLC7A5
   Evidence: PMID 14770309, 14770310

1055. MAR05638
   Na+ [extracellular] + serine [extracellular] + tyrosine [cytosol] => Na+ [cytosol] + serine [cytosol] + tyrosine [extracellular]
   Genes: SLC7A6 or SLC7A5
   Evidence: PMID 14770309, 14770310

1056. MAR05695
   Na+ [extracellular] + serine [cytosol] + tyrosine [extracellular] => Na+ [cytosol] + serine [extracellular] + tyrosine [cytosol]
   Genes: SLC7A6
   Evidence: PMID 14770309, 14770310

1057. MAR05641
   Na+ [extracellular] + proline [cytosol] + serine [extracellular] => Na+ [cytosol] + proline [extracellular] + serine [cytosol]
   Genes: SLC7A6 or SLC7A5
   Evidence: PMID 14770309, 14770310

1058. MAR05527
   proline [cytosol] + tryptophan [extracellular] <=> proline [extracellular] + tryptophan [cytosol]
   Genes: SLC7A5 or ABCA1
   Evidence: PMID 14770309, 14770310

1059. MAR05544
   proline [cytosol] + tyrosine [extracellular] <=> proline [extracellular] + tyrosine [cytosol]
   Genes: SLC7A5
   Evidence: PMID 14770309, 14770310

1060. MAR05564
   proline [cytosol] + valine [extracellular] <=> proline [extracellular] + valine [cytosol]
   Genes: SLC7A5
   Evidence: PMID 14770309, 14770310

1061. MAR05565
   proline [cytosol] + threonine [extracellular] <=> proline [extracellular] + threonine [cytosol]
   Genes: SLC7A5
   Evidence: PMID 14770309, 14770310

1062. MAR05740
   Na+ [extracellular] + proline [extracellular] + serine [cytosol] => Na+ [cytosol] + proline [cytosol] + serine [extracellular]
   Genes: SLC7A6
   Evidence: PMID 14770309, 14770310

1063. MAR05671
   Na+ [extracellular] + proline [cytosol] + tryptophan [extracellular] => Na+ [cytosol] + proline [extracellular] + tryptophan [cytosol]
   Genes: SLC7A6 or SLC7A5
   Evidence: PMID 14770309, 14770310

1064. MAR05742
   Na+ [extracellular] + proline [extracellular] + tryptophan [cytosol] => Na+ [cytosol] + proline [cytosol] + tryptophan [extracellular]
   Genes: SLC7A6
   Evidence: PMID 14770309, 14770310

1065. MAR05701
   Na+ [extracellular] + proline [cytosol] + tyrosine [extracellular] => Na+ [cytosol] + proline [extracellular] + tyrosine [cytosol]
   Genes: SLC7A6
   Evidence: PMID 14770309, 14770310

1066. MAR05744
   Na+ [extracellular] + proline [extracellular] + tyrosine [cytosol] => Na+ [cytosol] + proline [cytosol] + tyrosine [extracellular]
   Genes: SLC7A6
   Evidence: PMID 14770309, 14770310

1067. MAR05777
   Na+ [extracellular] + proline [cytosol] + valine [extracellular] => Na+ [cytosol] + proline [extracellular] + valine [cytosol]
   Genes: SLC7A6
   Evidence: PMID 14770309, 14770310

1068. MAR05748
   Na+ [extracellular] + proline [extracellular] + valine [cytosol] => Na+ [cytosol] + proline [cytosol] + valine [extracellular]
   Genes: SLC7A6
   Evidence: PMID 14770309, 14770310

1069. MAR05792
   Na+ [extracellular] + proline [cytosol] + threonine [extracellular] => Na+ [cytosol] + proline [extracellular] + threonine [cytosol]
   Genes: SLC7A6
   Evidence: PMID 14770309, 14770310

1070. MAR05749
   Na+ [extracellular] + proline [extracellular] + threonine [cytosol] => Na+ [cytosol] + proline [cytosol] + threonine [extracellular]
   Genes: SLC7A6
   Evidence: PMID 14770309, 14770310

1071. MAR05917
   lysine [extracellular] + proline [cytosol] => lysine [cytosol] + proline [extracellular]
   Genes: SLC7A9 and SLC7A6 and SLC3A1
   Evidence: PMID 14770309, 14770310

1072. MAR05877
   lysine [cytosol] + Na+ [extracellular] + proline [extracellular] => lysine [extracellular] + Na+ [cytosol] + proline [cytosol]
   Genes: SLC7A6
   Evidence: PMID 14770309, 14770310

1073. MAR05919
   lysine [extracellular] + valine [cytosol] => lysine [cytosol] + valine [extracellular]
   Genes: SLC7A9 and SLC7A6 and SLC3A1
   Evidence: PMID 14770309, 14770310 Closed in the default model.

1074. MAR05887
   lysine [cytosol] + Na+ [extracellular] + valine [extracellular] => lysine [extracellular] + Na+ [cytosol] + valine [cytosol]
   Genes: SLC7A6
   Evidence: PMID 14770309, 14770310

1075. MAR05920
   lysine [extracellular] + threonine [cytosol] => lysine [cytosol] + threonine [extracellular]
   Genes: SLC7A9 and SLC7A6 and SLC3A1
   Evidence: PMID 14770309, 14770310 Closed in the default model.

1076. MAR05892
   lysine [cytosol] + Na+ [extracellular] + threonine [extracellular] => lysine [extracellular] + Na+ [cytosol] + threonine [cytosol]
   Genes: SLC7A6
   Evidence: PMID 14770309, 14770310

1077. MAR08917
   lysine [extracellular] + Na+ [extracellular] => lysine [cytosol] + Na+ [cytosol]
   Genes: SLC22A5 or SLC6A14 Closed in the default model.

1078. MAR06302
   lysine [cytosol] + ornithine [mitochondria] + H+ [inner mitochondria] => H+ [mitochondria] + lysine [mitochondria] + ornithine [cytosol]
   Genes: SLC25A15 or SLC25A2
   Evidence: PMID 14598172 Closed in the default model.

1079. MAR06301
   lysine [mitochondria] + ornithine [cytosol] + H+ [inner mitochondria] => H+ [mitochondria] + lysine [cytosol] + ornithine [mitochondria]
   Genes: SLC25A15 or SLC25A2
   Evidence: PMID 14598172 Closed in the default model.

1080. MAR08016
   lysine [cytosol] => lysine [peroxisome]

1081. MAR08918
   lysine [cytosol] <=> lysine [nucleus]

1082. MAR05105
   H+ [cytosol] + ornithine [mitochondria] => H+ [mitochondria] + ornithine [cytosol]
   Genes: SLC25A15 or SLC25A2
   Evidence: PMID 14598172, 8132483 Closed in the default model.

1083. MAR05864
   Na+ [extracellular] + ornithine [cytosol] + tyrosine [extracellular] => Na+ [cytosol] + ornithine [extracellular] + tyrosine [cytosol]
   Genes: SLC7A6
   Evidence: PMID 14770309, 14770310

1084. MAR05944
   ornithine [extracellular] + tryptophan [cytosol] => ornithine [cytosol] + tryptophan [extracellular]
   Genes: SLC7A9 and SLC7A6 and SLC3A1
   Evidence: PMID 14770309, 14770310 Closed in the default model.

1085. MAR05879
   Na+ [extracellular] + ornithine [cytosol] + proline [extracellular] => Na+ [cytosol] + ornithine [extracellular] + proline [cytosol]
   Genes: SLC7A6
   Evidence: PMID 14770309, 14770310

1086. MAR05945
   ornithine [extracellular] + phenylalanine [cytosol] => ornithine [cytosol] + phenylalanine [extracellular]
   Genes: SLC7A9 and SLC7A6 and SLC3A1
   Evidence: PMID 14770309, 14770310 Closed in the default model.

1087. MAR05889
   Na+ [extracellular] + ornithine [cytosol] + valine [extracellular] => Na+ [cytosol] + ornithine [extracellular] + valine [cytosol]
   Genes: SLC7A6
   Evidence: PMID 14770309, 14770310

1088. MAR05946
   ornithine [extracellular] + tyrosine [cytosol] => ornithine [cytosol] + tyrosine [extracellular]
   Genes: SLC7A9 and SLC7A6 and SLC3A1
   Evidence: PMID 14770309, 14770310 Closed in the default model.

1089. MAR05894
   Na+ [extracellular] + ornithine [cytosol] + threonine [extracellular] => Na+ [cytosol] + ornithine [extracellular] + threonine [cytosol]
   Genes: SLC7A6
   Evidence: PMID 14770309, 14770310

1090. MAR05949
   ornithine [extracellular] + proline [cytosol] => ornithine [cytosol] + proline [extracellular]
   Genes: SLC7A9 and SLC7A6 and SLC3A1
   Evidence: PMID 14770309, 14770310 Closed in the default model.

1091. MAR06373
   H+ [extracellular] + proline [extracellular] => H+ [cytosol] + proline [cytosol]
   Genes: SLC36A1 or SLC36A4 or SLC36A3 or SLC36A2
   Evidence: PMID 12748860 Closed in the default model.

1092. MAR04963
   glutamate [mitochondria] + proline [cytosol] => glutamate [cytosol] + proline [mitochondria]
   Evidence: PMID 11004451, 8898903 Closed in the default model.

1093. MAR04931
   cystine [extracellular] + glutamate [cytosol] => cystine [cytosol] + glutamate [extracellular]
   Genes: SLC7A11 and SLC3A2
   Evidence: PMID 14770309, 14770310

1094. MAR04932
   glutamate [extracellular] + H+ [extracellular] + K+ [cytosol] + 3 Na+ [extracellular] => glutamate [cytosol] + H+ [cytosol] + K+ [extracellular] + 3 Na+ [cytosol]
   Genes: SLC1A3 or SLC1A6 or SLC1A1 or SLC1A2 or SLC1A7
   Evidence: PMID 14530974 Closed in the default model.

1095. MAR05332
   ATP [cytosol] + glutamate [cytosol] + H2O [cytosol] => ADP [cytosol] + glutamate [extracellular] + H+ [cytosol] + Pi [cytosol]
   Genes: SLC17A6 or SLC17A7 or SLC17A8 Closed in the default model.

1096. MAR05330
   glutamate [extracellular] + Na+ [extracellular] => glutamate [cytosol] + Na+ [cytosol]
   Genes: SLC1A3 or SLC1A6 or SLC1A1 or SLC1A2 or SLC1A7 or SLC6A19 or SLC25A20
   Evidence: PMID 10823827 Closed in the default model.

1097. MAR03825
   aspartate [mitochondria] + glutamate [cytosol] + H+ [inner mitochondria] => aspartate [cytosol] + glutamate [mitochondria] + H+ [mitochondria]
   Genes: SLC25A13 or SLC25A12
   Evidence: PMID 14598172, 18406340

1098. MAR09737
   aspartate [cytosol] => aspartate [extracellular] Closed in the default model.

1099. MAR05328
   aspartate [extracellular] + Na+ [extracellular] => aspartate [cytosol] + Na+ [cytosol]
   Genes: SLC1A3 or SLC1A6 or SLC1A1 or SLC1A2 or SLC25A20
   Evidence: PMID 10823827 Closed in the default model.

1100. MAR03863
   3-sulfinoalanine [cytosol] + aspartate [mitochondria] <=> 3-sulfinoalanine [mitochondria] + aspartate [cytosol]
   Genes: SLC25A13 or SLC25A12

1101. MAR03864
   3-sulfinoalanine [mitochondria] + glutamate [cytosol] + H+ [inner mitochondria] => 3-sulfinoalanine [cytosol] + glutamate [mitochondria] + H+ [mitochondria]
   Genes: SLC25A13 or SLC25A12

1102. MAR05447
   aspartate [extracellular] + H+ [extracellular] + K+ [cytosol] + 3 Na+ [extracellular] => aspartate [cytosol] + H+ [cytosol] + K+ [extracellular] + 3 Na+ [cytosol]
   Genes: SLC1A3 or SLC1A6 or SLC1A1 or SLC1A2 or SLC1A7
   Evidence: PMID 14530974 Closed in the default model.

1103. Aspartate Intake by System Asct-1 Transporter
   aspartate [extracellular] + Na+ [extracellular] + proline [cytosol] => aspartate [cytosol] + Na+ [cytosol] + proline [extracellular]
   Genes: SLC1A4
   Evidence: PMID 14502423, 11824937

1104. MAR08938
   2 Na+ [extracellular] + proline [extracellular] => 2 Na+ [cytosol] + proline [cytosol]
   Genes: SLC6A7 Closed in the default model.

1105. MAR05125
   proline [cytosol] + H+ [inner mitochondria] => H+ [mitochondria] + proline [mitochondria]
   Evidence: PMID 11004451 Closed in the default model.

1106. MAR05126
   proline [mitochondria] + H+ [inner mitochondria] => H+ [mitochondria] + proline [cytosol] Closed in the default model.

1107. Transport of L-Proline   via Proton Symport, Reversible, Lysosomal, EC 1.14.11.2
   H+ [lysosome] + proline [lysosome] <=> H+ [cytosol] + proline [cytosol]
   Genes: SLC36A1
   Evidence: PMID 11390972, 11959859

1108. Transport of L-Proline, Mitochondrial, EC 1.5.99.8
   proline [cytosol] => proline [mitochondria] Closed in the default model.

1109. Glutamate Intake by System Asct-1 Transporter
   glutamate [extracellular] + Na+ [extracellular] + proline [cytosol] => glutamate [cytosol] + Na+ [cytosol] + proline [extracellular]
   Genes: SLC1A4
   Evidence: PMID 14502423, 11824937

1110. MAR05122
   glutamate [cytosol] + H+ [cytosol] => glutamate [mitochondria] + H+ [mitochondria]
   Genes: SLC25A22 or SLC25A18
   Evidence: PMID 14598172, 8132483

1111. MAR08888
   glutamate [cytosol] <=> glutamate [endoplasmic reticulum]

1112. Orotate-Glutamate Antiport, EC 3.1.1.31
   glutamate [cytosol] + orotate [extracellular] <=> glutamate [extracellular] + orotate [cytosol]
   Genes: SLC22A7

1113. Glutamate Transport by B0At3
   chloride [extracellular] + glutamate [extracellular] + Na+ [extracellular] => chloride [cytosol] + glutamate [cytosol] + Na+ [cytosol]
   Genes: CLTRN and SLC6A18 Closed in the default model.

1114. MAR04875
   orotate [cytosol] => orotate [extracellular]
   Evidence: PMID 7419607 Closed in the default model.

1115. Orotate Transporter
   H+ [extracellular] + orotate [extracellular] => H+ [cytosol] + orotate [cytosol]
   Evidence: PMID 21749716 Closed in the default model.

1116. MAR09617
   chloride [extracellular] + Na+ [extracellular] + proline [extracellular] => chloride [cytosol] + Na+ [cytosol] + proline [cytosol]
   Genes: SLC6A7 Closed in the default model.

1117. Transport of L-Proline by the Apical Imino Amino Acid Transporters
   chloride [extracellular] + 2 Na+ [extracellular] + proline [extracellular] => chloride [cytosol] + 2 Na+ [cytosol] + proline [cytosol]
   Genes: CLTRN and SLC6A20
   Evidence: PMID 19657969, 15632147, 18195088, 18400692 Closed in the default model.

1118. MAR05951
   ornithine [extracellular] + valine [cytosol] => ornithine [cytosol] + valine [extracellular]
   Genes: SLC7A9 and SLC7A6 and SLC3A1
   Evidence: PMID 14770309, 14770310 Closed in the default model.

1119. MAR05314
   Na+ [extracellular] + valine [extracellular] => Na+ [cytosol] + valine [cytosol]
   Genes: SLC6A15 or SLC6A19 or SLC6A14
   Evidence: PMID 12930836, 17322374 Closed in the default model.

1120. MAR05089
   valine [cytosol] => valine [extracellular]
   Genes: (SLC7A8 and SLC3A2) or SLC7A2 or SLC7A5 or SLC36A1 or SLC7A1 or SLC43A1 or SLC7A7 or SLC7A3 or SLC43A2
   Evidence: PMID 12930836, 16288981, 911815, 10049700, 10574970, 11389679, 11557028, 11564694, 12824232, 14574404 Closed in the default model.

1121. MAR05529
   tryptophan [cytosol] + valine [extracellular] <=> tryptophan [extracellular] + valine [cytosol]
   Genes: SLC7A5 or ABCA1
   Evidence: PMID 14770309, 14770310

1122. MAR05317
   Na+ [extracellular] + tryptophan [extracellular] => Na+ [cytosol] + tryptophan [cytosol]
   Genes: SLC6A19 or SLC6A14 Closed in the default model.

1123. MAR05080
   tryptophan [cytosol] => tryptophan [extracellular]
   Genes: (SLC7A8 and SLC3A2) or SLC7A2 or SLC7A5 or SLC16A10 or SLC36A1 or SLC7A1 or SLC43A1 or SLC7A7 or SLC7A3 or SLC43A2
   Evidence: PMID 12930836, 16288981, 911815, 10049700, 10574970, 11389679, 11557028, 11564694, 12824232, 14574404 Closed in the default model.

1124. MAR05524
   tryptophan [cytosol] + tyrosine [extracellular] <=> tryptophan [extracellular] + tyrosine [cytosol]
   Genes: SLC7A5
   Evidence: PMID 14770309, 14770310

1125. MAR05530
   threonine [cytosol] + tryptophan [extracellular] <=> threonine [extracellular] + tryptophan [cytosol]
   Genes: SLC7A5 or ABCA1
   Evidence: PMID 14770309, 14770310

1126. MAR05091
   threonine [extracellular] => threonine [cytosol]
   Genes: (SLC7A8 and SLC3A2) or SLC7A2 or SLC7A5 or SLC36A1 or SLC7A10 or SLC7A1 or SLC43A1 or SLC7A7 or SLC7A3 or SLC43A2
   Evidence: PMID 12930836, 16288981, 911815, 10049700, 10574970, 11389679, 11557028, 11564694, 12824232, 14574404 Closed in the default model.

1127. MAR05547
   threonine [cytosol] + tyrosine [extracellular] => threonine [extracellular] + tyrosine [cytosol]
   Genes: SLC7A5 or SLC4A5
   Evidence: PMID 14770309, 14770310 Closed in the default model.

1128. MAR05326
   Na+ [extracellular] + threonine [extracellular] => Na+ [cytosol] + threonine [cytosol]
   Genes: SLC6A15 or SLC38A1 or SLC38A2 or SLC38A4 or SLC6A14
   Evidence: PMID 12845534, 10823827, 11452978, 15632147 Closed in the default model.

1129. MAR05572
   threonine [cytosol] + valine [extracellular] <=> threonine [extracellular] + valine [cytosol]
   Genes: SLC7A5
   Evidence: PMID 14770309, 14770310

1130. MAR05785
   Na+ [extracellular] + serine [cytosol] + threonine [extracellular] => Na+ [cytosol] + serine [extracellular] + threonine [cytosol]
   Genes: SLC7A6 or SLC1A5 or SLC1A4
   Evidence: PMID 14770309, 14770310

1131. MAR05643
   Na+ [extracellular] + serine [extracellular] + valine [cytosol] => Na+ [cytosol] + serine [cytosol] + valine [extracellular]
   Genes: SLC7A6 or SLC7A5
   Evidence: PMID 14770309, 14770310

1132. MAR05770
   Na+ [extracellular] + serine [cytosol] + valine [extracellular] => Na+ [cytosol] + serine [extracellular] + valine [cytosol]
   Genes: SLC7A6
   Evidence: PMID 14770309, 14770310

1133. MAR05644
   Na+ [extracellular] + serine [extracellular] + threonine [cytosol] => Na+ [cytosol] + serine [cytosol] + threonine [extracellular]
   Genes: SLC7A6 or SLC1A5 or SLC1A4
   Evidence: PMID 14770309, 14770310

1134. MAR08687
   cystine [extracellular] + serine [cytosol] => cystine [cytosol] + serine [extracellular]
   Genes: SLC7A9 and SLC7A6 and SLC3A1 Closed in the default model.

1135. MAR06374
   H+ [extracellular] + serine [extracellular] => H+ [cytosol] + serine [cytosol]
   Genes: SLC36A1 or SLC36A4 or SLC36A3 or SLC36A2
   Evidence: PMID 12748860 Closed in the default model.

1136. MAR05114
   serine [cytosol] => serine [mitochondria]
   Genes: SFXN1 or SFXN3
   Evidence: PMID 30442778

1137. MAR04468
   serine [cytosol] => serine [peroxisome] Closed in the default model.

1138. MAR06375
   Na+ [extracellular] + serine [extracellular] => Na+ [cytosol] + serine [cytosol]
   Genes: SLC6A15 or SLC38A1 or SLC38A2 or SLC38A4 or SLC6A19 or SLC6A14
   Evidence: PMID 12845534, 10823827, 11452978, 15632147 Closed in the default model.

1139. MAR06381
   H+ [cytosol] + Na+ [extracellular] + serine [extracellular] => H+ [extracellular] + Na+ [cytosol] + serine [cytosol]
   Genes: SLC38A5 or SLC38A1 or SLC38A2 or SLC38A4 or SLC6A14
   Evidence: PMID 12845534 Closed in the default model.

1140. MAR08735
   H+ [cytosol] + 2 Na+ [extracellular] + serine [extracellular] => H+ [extracellular] + 2 Na+ [cytosol] + serine [cytosol]
   Genes: SLC38A5

1141. MAR09600
   chloride [extracellular] + 2 Na+ [extracellular] + serine [extracellular] => chloride [cytosol] + 2 Na+ [cytosol] + serine [cytosol]
   Genes: SLC6A9 or SLC6A14 Closed in the default model.

1142. Serine Transport by B0At3
   chloride [extracellular] + Na+ [extracellular] + serine [extracellular] => chloride [cytosol] + Na+ [cytosol] + serine [cytosol]
   Genes: CLTRN and SLC6A18 Closed in the default model.

1143. MAR05787
   Na+ [extracellular] + threonine [extracellular] + tryptophan [cytosol] => Na+ [cytosol] + threonine [cytosol] + tryptophan [extracellular]
   Genes: SLC7A6
   Evidence: PMID 14770309, 14770310

1144. MAR05674
   Na+ [extracellular] + threonine [cytosol] + tryptophan [extracellular] => Na+ [cytosol] + threonine [extracellular] + tryptophan [cytosol]
   Genes: SLC7A6 or SLC7A5
   Evidence: PMID 14770309, 14770310

1145. MAR05789
   Na+ [extracellular] + threonine [extracellular] + tyrosine [cytosol] => Na+ [cytosol] + threonine [cytosol] + tyrosine [extracellular]
   Genes: SLC7A6
   Evidence: PMID 14770309, 14770310

1146. MAR05704
   Na+ [extracellular] + threonine [cytosol] + tyrosine [extracellular] => Na+ [cytosol] + threonine [extracellular] + tyrosine [cytosol]
   Genes: SLC7A6
   Evidence: PMID 14770309, 14770310

1147. MAR05794
   Na+ [extracellular] + threonine [extracellular] + valine [cytosol] => Na+ [cytosol] + threonine [cytosol] + valine [extracellular]
   Genes: SLC7A6
   Evidence: PMID 14770309, 14770310

1148. MAR05779
   Na+ [extracellular] + threonine [cytosol] + valine [extracellular] => Na+ [cytosol] + threonine [extracellular] + valine [cytosol]
   Genes: SLC7A6
   Evidence: PMID 14770309, 14770310

1149. Transport of L-Threonine by Atb0 Transporter
   chloride [extracellular] + 2 Na+ [extracellular] + threonine [extracellular] => chloride [cytosol] + 2 Na+ [cytosol] + threonine [cytosol]
   Genes: SLC6A14
   Evidence: PMID 18195088 Closed in the default model.

1150. MAR05952
   ornithine [extracellular] + threonine [cytosol] => ornithine [cytosol] + threonine [extracellular]
   Genes: SLC7A9 and SLC7A6 and SLC3A1
   Evidence: PMID 14770309, 14770310 Closed in the default model.

1151. MAR05117
   threonine [cytosol] => threonine [mitochondria]
   Evidence: PMID 911815, 12930836, 16288981 Closed in the default model.

1152. MAR05546
   tyrosine [cytosol] + valine [extracellular] <=> tyrosine [extracellular] + valine [cytosol]
   Genes: SLC7A5
   Evidence: PMID 14770309, 14770310

1153. MAR05318
   Na+ [extracellular] + tyrosine [extracellular] => Na+ [cytosol] + tyrosine [cytosol]
   Genes: SLC6A19 or SLC6A14 Closed in the default model.

1154. MAR05074
   tyrosine [cytosol] => tyrosine [extracellular]
   Genes: (SLC7A8 and SLC3A2) or SLC7A2 or SLC7A5 or SLC16A10 or SLC36A1 or SLC7A1 or SLC43A1 or SLC7A7 or SLC7A3 or SLC43A2
   Evidence: PMID 12930836, 16288981, 911815, 10049700, 10574970, 11389679, 11557028, 11564694, 12824232, 14574404 Closed in the default model.

1155. MAR05697
   Na+ [extracellular] + tryptophan [cytosol] + tyrosine [extracellular] => Na+ [cytosol] + tryptophan [extracellular] + tyrosine [cytosol]
   Genes: SLC7A6
   Evidence: PMID 14770309, 14770310

1156. MAR05668
   Na+ [extracellular] + tryptophan [extracellular] + tyrosine [cytosol] => Na+ [cytosol] + tryptophan [cytosol] + tyrosine [extracellular]
   Genes: SLC7A6 or SLC7A5
   Evidence: PMID 14770309, 14770310

1157. MAR05772
   Na+ [extracellular] + tryptophan [cytosol] + valine [extracellular] => Na+ [cytosol] + tryptophan [extracellular] + valine [cytosol]
   Genes: SLC7A6
   Evidence: PMID 14770309, 14770310

1158. MAR05673
   Na+ [extracellular] + tryptophan [extracellular] + valine [cytosol] => Na+ [cytosol] + tryptophan [cytosol] + valine [extracellular]
   Genes: SLC7A6 or SLC7A5
   Evidence: PMID 14770309, 14770310

1159. Transport of 3-Hydroxy-L-Kynurenine
   tryptophan [cytosol] + 3-hydroxy-L-kynurenine [extracellular] <=> 3-hydroxy-L-kynurenine [cytosol] + tryptophan [extracellular]
   Genes: SLC7A5

1160. Transport of L-Tryptophan by Atb0 Transporter
   chloride [extracellular] + 2 Na+ [extracellular] + tryptophan [extracellular] => chloride [cytosol] + 2 Na+ [cytosol] + tryptophan [cytosol]
   Genes: SLC6A14
   Evidence: PMID 18195088 Closed in the default model.

1161. Tyrptophan Transport by B0At3
   chloride [extracellular] + Na+ [extracellular] + tryptophan [extracellular] => chloride [cytosol] + Na+ [cytosol] + tryptophan [cytosol]
   Genes: CLTRN and SLC6A18 Closed in the default model.

1162. MAR05774
   Na+ [extracellular] + tyrosine [cytosol] + valine [extracellular] => Na+ [cytosol] + tyrosine [extracellular] + valine [cytosol]
   Genes: SLC7A6
   Evidence: PMID 14770309, 14770310

1163. MAR05703
   Na+ [extracellular] + tyrosine [extracellular] + valine [cytosol] => Na+ [cytosol] + tyrosine [cytosol] + valine [extracellular]
   Genes: SLC7A6
   Evidence: PMID 14770309, 14770310

1164. MAR05099
   tyrosine [cytosol] + H+ [inner mitochondria] => H+ [mitochondria] + tyrosine [mitochondria]
   Evidence: PMID 12930836, 16288981, 911815, 10049700, 10574970, 11389679, 11557028, 11564694, 12824232, 14574404 Closed in the default model.

1165. Vesicular Transport
   tyrosine [cytosol] => tyrosine [mitochondria]
   Evidence: PMID 10049700, 10574970, 11389679, 11557028, 11564694, 12824232, 12930836, 14574404, 16288981, 911815

1166. MAR09598
   chloride [extracellular] + 2 Na+ [extracellular] + valine [extracellular] => chloride [cytosol] + 2 Na+ [cytosol] + valine [cytosol]
   Genes: SLC6A9 or SLC6A14 Closed in the default model.

1167. MAR05118
   valine [cytosol] + H+ [inner mitochondria] => H+ [mitochondria] + valine [mitochondria] Closed in the default model.

1168. Valine Reversible Mitochondrial Transport
   valine [cytosol] <=> valine [mitochondria]
   Evidence: PMID 11004451

1169. Valine Transport by B0At3
   chloride [extracellular] + Na+ [extracellular] + valine [extracellular] => chloride [cytosol] + Na+ [cytosol] + valine [cytosol]
   Genes: CLTRN and SLC6A18 Closed in the default model.

1170. Transport of L-Tyrosine by Atb0 Transporter
   chloride [extracellular] + 2 Na+ [extracellular] + tyrosine [extracellular] => chloride [cytosol] + 2 Na+ [cytosol] + tyrosine [cytosol]
   Genes: SLC6A14
   Evidence: PMID 18195088 Closed in the default model.

1171. Tyrosine Transport by B0At3
   chloride [extracellular] + Na+ [extracellular] + tyrosine [extracellular] => chloride [cytosol] + Na+ [cytosol] + tyrosine [cytosol]
   Genes: CLTRN and SLC6A18 Closed in the default model.

1172. Transport of L-Phenylalanine by Atb0 Transporter
   chloride [extracellular] + 2 Na+ [extracellular] + phenylalanine [extracellular] => chloride [cytosol] + 2 Na+ [cytosol] + phenylalanine [cytosol]
   Genes: SLC6A14
   Evidence: PMID 18195088 Closed in the default model.

1173. MAR05115
   phenylalanine [cytosol] + H+ [inner mitochondria] => H+ [mitochondria] + phenylalanine [mitochondria]

1174. MAR05116
   phenylalanine [mitochondria] + H+ [inner mitochondria] => H+ [mitochondria] + phenylalanine [cytosol] Closed in the default model.

1175. Transport of L-Kynurenine
   phenylalanine [cytosol] + kynurenine [extracellular] => kynurenine [cytosol] + phenylalanine [extracellular]
   Genes: SLC7A8 Closed in the default model.

1176. Transport of Phenylalanine by Y+Lat1 Or Y+Lat2 with Symport of H
   arginine [cytosol] + H+ [extracellular] + phenylalanine [extracellular] => arginine [extracellular] + H+ [cytosol] + phenylalanine [cytosol]
   Genes: (SLC7A6 and SLC3A2) or (SLC7A7 and SLC3A2)
   Evidence: PMID 11546643, 18195088

1177. Phenylalanine Transport by B0At3
   chloride [extracellular] + Na+ [extracellular] + phenylalanine [extracellular] => chloride [cytosol] + Na+ [cytosol] + phenylalanine [cytosol]
   Genes: CLTRN and SLC6A18 Closed in the default model.

1178. Mitochondrial Carrier (Mc) Tcdb:2.A.29.19.1
   citrulline [cytosol] + ornithine [mitochondria] => citrulline [mitochondria] + ornithine [cytosol]
   Genes: SLC25A2
   Evidence: PMID 14770309, 14770310 Closed in the default model.

1179. MAR06321
   H+ [cytosol] + lysine [mitochondria] => H+ [mitochondria] + lysine [cytosol]
   Genes: SLC25A15 or SLC25A2
   Evidence: PMID 14598172, 8132483 Closed in the default model.

1180. MAR09596
   chloride [extracellular] + lysine [extracellular] + 2 Na+ [extracellular] => chloride [cytosol] + lysine [cytosol] + 2 Na+ [cytosol]
   Genes: SLC6A9 or SLC6A14 Closed in the default model.

1181. Hydrolysis of Leucylleucine
   H2O + Leucylleucine <=> 2 leucine  (cytosol)
   Genes: LAP3
   Evidence: PMID 1908238, 1931152

1182. MAR06325
   histidine [cytosol] + H+ [inner mitochondria] => H+ [mitochondria] + histidine [mitochondria]
   Genes: SLC25A2 Closed in the default model.

1183. MAR06326
   histidine [mitochondria] + H+ [inner mitochondria] => H+ [mitochondria] + histidine [cytosol]
   Genes: SLC25A2
   Evidence: PMID 14598172, 8132483 Closed in the default model.

1184. MAR06384
   H+ [cytosol] + histidine [extracellular] + Na+ [extracellular] => H+ [extracellular] + histidine [cytosol] + Na+ [cytosol]
   Genes: SLC38A5 or SLC38A2 or SLC6A14
   Evidence: PMID 12845534 Closed in the default model.

1185. MAR09593
   chloride [extracellular] + histidine [extracellular] + 2 Na+ [extracellular] => chloride [cytosol] + histidine [cytosol] + 2 Na+ [cytosol]
   Genes: SLC6A9 or SLC6A14 Closed in the default model.

1186. MAR06379
   homoserine [extracellular] + Na+ [extracellular] => homoserine [cytosol] + Na+ [cytosol]
   Genes: SLC7A2 or SLC7A1 or SLC7A3
   Evidence: PMID 12845534, 10823827, 11452978, 15632147 Closed in the default model.

1187. MAR06383
   H+ [cytosol] + homoserine [extracellular] + Na+ [extracellular] => H+ [extracellular] + homoserine [cytosol] + Na+ [cytosol]
   Genes: SLC7A2 or SLC7A1 or SLC7A3
   Evidence: PMID 12845534 Closed in the default model.

1188. MAR04982
   sarcosine [cytosol] <=> sarcosine [extracellular]
   Evidence: PMID 11004451, 4684694, 5096515, 7388024

1189. MAR08731
   sarcosine [cytosol] => sarcosine [mitochondria] Closed in the default model.

1190. MAR03850
   sarcosine [cytosol] => sarcosine [peroxisome] Closed in the default model.

1191. MAR05101
   glutamine [cytosol] + H+ [inner mitochondria] => glutamine [mitochondria] + H+ [mitochondria]
   Evidence: PMID 11004451, 2015813 Closed in the default model.

1192. MAR05102
   glutamine [mitochondria] + H+ [inner mitochondria] => glutamine [cytosol] + H+ [mitochondria] Closed in the default model.

1193. L-Glutamine Transport via Electroneutral Transporter
   glutamine [cytosol] => glutamine [mitochondria]

1194. MAR06380
   glutamine [extracellular] + H+ [cytosol] + Na+ [extracellular] => glutamine [cytosol] + H+ [extracellular] + Na+ [cytosol]
   Genes: SLC38A5 or SLC38A1 or SLC38A2 or SLC38A4 or SLC6A14
   Evidence: PMID 12845534 Closed in the default model.

1195. Transport of L-Glutamine by Atb0 Transporter
   chloride [extracellular] + glutamine [extracellular] + 2 Na+ [extracellular] => chloride [cytosol] + glutamine [cytosol] + 2 Na+ [cytosol]
   Genes: SLC6A14
   Evidence: PMID 18195088 Closed in the default model.

1196. Glutamine Transport by B0At3
   chloride [extracellular] + glutamine [extracellular] + Na+ [extracellular] => chloride [cytosol] + glutamine [cytosol] + Na+ [cytosol]
   Genes: CLTRN and SLC6A18 Closed in the default model.

1197. MAR06377
   cysteine [extracellular] + Na+ [extracellular] => cysteine [cytosol] + Na+ [cytosol]
   Genes: SLC6A15 or SLC1A5 or SLC1A4 or SLC38A4 or SLC6A19 or SLC6A14
   Evidence: PMID 12845534, 10823827, 11452978, 15632147 Closed in the default model.

1198. MAR09599
   chloride [extracellular] + cysteine [extracellular] + 2 Na+ [extracellular] => chloride [cytosol] + cysteine [cytosol] + 2 Na+ [cytosol]
   Genes: SLC6A9 or SLC6A14 Closed in the default model.

1199. Cysteine Transport by B0At3
   chloride [extracellular] + cysteine [extracellular] + Na+ [extracellular] => chloride [cytosol] + cysteine [cytosol] + Na+ [cytosol]
   Genes: CLTRN and SLC6A18 Closed in the default model.

1200. Diffusion of Putriscine into the Endothelial Cells
   putrescine [extracellular] <=> putrescine [cytosol]
   Evidence: PMID 9505881, 11564949